Metabolic pathways - Trichogramma pretiosum (part 3 of 9)
KEGG pathway tpre01100
Organism: Trichogramma pretiosum (Eukaryotes > Animals > Insects > Hymenoptera)
Derived from the reference map by orthology, which does not show that the pathway is active here.

## Guanine ribonucleotide biosynthesis, IMP => GDP,GTP (module M00050, complete in this genome)
1. IMP <=> Xanthosine 5'-phosphate. IMP + NAD+ + H2O <=> Xanthosine 5'-phosphate + NADH + H+ (R01130, EC 1.1.1.205). Catalysed by IMP dehydrogenase: 106654507, 106657553, ras (106660087).
2. Xanthosine 5'-phosphate <=> GMP. ATP + Xanthosine 5'-phosphate + Ammonia <=> AMP + Diphosphate + GMP (R01230, EC 6.3.5.2). Catalysed by GMP synthase (glutamine-hydrolysing): bur (106657219). Alternatively: ATP + Xanthosine 5'-phosphate + L-Glutamine + H2O <=> AMP + Diphosphate + GMP + L-Glutamate (R01231, EC 6.3.5.2). Catalysed by GMP synthase (glutamine-hydrolysing): bur.
3. GMP <=> GDP. ATP + GMP <=> ADP + GDP (R00332, EC 2.7.4.8). Catalysed by guanylate kinase: 106660159.
4. GDP <=> GTP. ATP + GDP <=> ADP + GTP (R00330, EC 2.7.4.6). Catalysed by nucleoside-diphosphate kinase: awd, nmdyn-D6; adenylate/nucleoside-diphosphate kinase: 111694540.

## Pyrimidine ribonucleotide biosynthesis, UMP => UDP/UTP,CDP/CTP (module M00052, complete in this genome)
1. UMP <=> UDP. ATP + UMP <=> ADP + UDP (R00158, EC 2.7.4.14). Catalysed by UMP-CMP kinase: Dak1 (106650952).
2. UDP <=> UTP. ATP + UDP <=> ADP + UTP (R00156, EC 2.7.4.6). Catalysed by nucleoside-diphosphate kinase: awd, nmdyn-D6; adenylate/nucleoside-diphosphate kinase: 111694540.
3. UTP <=> CTP. ATP + UTP + Ammonia <=> ADP + Orthophosphate + CTP (R00571, EC 6.3.4.2). Catalysed by CTP synthase: 106649463, 106651968. Alternatively: ATP + UTP + L-Glutamine + H2O <=> ADP + Orthophosphate + CTP + L-Glutamate (R00573, EC 6.3.4.2). Catalysed by CTP synthase: 106649463, 106651968.
4. CTP <=> CDP. ATP + CDP <=> ADP + CTP (R00570, EC 2.7.4.6). Catalysed by nucleoside-diphosphate kinase: awd, nmdyn-D6; adenylate/nucleoside-diphosphate kinase: 111694540.

## C1-unit interconversion, eukaryotes (module M00141, complete in this genome)
1. Tetrahydrofolate <=> 5,10-Methylenetetrahydrofolate. 5,10-Methylenetetrahydrofolate + Glycine + H2O <=> Tetrahydrofolate + L-Serine (R00945, EC 2.1.2.1). Catalysed by glycine hydroxymethyltransferase: Shmt (106648210).
2. 5,10-Methylenetetrahydrofolate <=> 5,10-Methenyltetrahydrofolate. 5,10-Methylenetetrahydrofolate + NADP+ <=> 5,10-Methenyltetrahydrofolate + NADPH (R01220, EC 1.5.1.5). Catalysed by methylenetetrahydrofolate dehydrogenase (NADP+) / methenyltetrahydrofolate cyclohydrolase / formyltetrahydrofolate synthetase: pug (106656190). Alternatively: 5,10-Methylenetetrahydrofolate + NAD+ <=> 5,10-Methenyltetrahydrofolate + NADH (R01218, EC 1.5.1.15). Catalysed by methylenetetrahydrofolate dehydrogenase(NAD+) / 5,10-methenyltetrahydrofolate cyclohydrolase: Nmdmc (106657305).
3. 5,10-Methenyltetrahydrofolate <=> 10-Formyltetrahydrofolate. 5,10-Methenyltetrahydrofolate + H2O <=> 10-Formyltetrahydrofolate + H+ (R01655, EC 3.5.4.9). Catalysed by methylenetetrahydrofolate dehydrogenase (NADP+) / methenyltetrahydrofolate cyclohydrolase / formyltetrahydrofolate synthetase: pug; methylenetetrahydrofolate dehydrogenase(NAD+) / 5,10-methenyltetrahydrofolate cyclohydrolase: Nmdmc.
4. 10-Formyltetrahydrofolate <=> Tetrahydrofolate. Tetrahydrofolate + Formate + ATP <=> ADP + Orthophosphate + 10-Formyltetrahydrofolate (R00943, EC 6.3.4.3). Catalysed by methylenetetrahydrofolate dehydrogenase (NADP+) / methenyltetrahydrofolate cyclohydrolase / formyltetrahydrofolate synthetase: pug.

## Tyrosine degradation, tyrosine => homogentisate (module M00044, complete in this genome)
1. L-Tyrosine <=> 3-(4-Hydroxyphenyl)pyruvate. L-Tyrosine + 2-Oxoglutarate <=> 3-(4-Hydroxyphenyl)pyruvate + L-Glutamate (R00734, EC 2.6.1.1, 2.6.1.5). Catalysed by tyrosine aminotransferase: Tat (106654653); aspartate aminotransferase, cytoplasmic: Got1 (106648220); aspartate aminotransferase, mitochondrial: Got2 (106653639).
2. 3-(4-Hydroxyphenyl)pyruvate <=> Homogentisate. 3-(4-Hydroxyphenyl)pyruvate + Oxygen <=> Homogentisate + CO2 (R02521, EC 1.13.11.27). Catalysed by 4-hydroxyphenylpyruvate dioxygenase: Hpd (106656412).
3. Homogentisate <=> 4-Maleylacetoacetate. Homogentisate + Oxygen <=> 4-Maleylacetoacetate (R02519, EC 1.13.11.5). Catalysed by homogentisate 1,2-dioxygenase: hgo (106649372).
4. 4-Maleylacetoacetate <=> 4-Fumarylacetoacetate (R03181, EC 5.2.1.2). Catalysed by maleylacetoacetate isomerase: 106659395, 106660171.
5. 4-Fumarylacetoacetate <=> Acetoacetate + Fumarate. Acetoacetate + Fumarate <=> 4-Fumarylacetoacetate + H2O (R01364, EC 3.7.1.2). Catalysed by fumarylacetoacetase: Faa (106655136).

## Coenzyme A biosynthesis, pantothenate => CoA (module M00120, complete in this genome)
1. Pantothenate <=> D-4'-Phosphopantothenate. ATP + Pantothenate <=> ADP + D-4'-Phosphopantothenate (R03018, EC 2.7.1.33). Catalysed by type II pantothenate kinase: fbl (106650753).
2. D-4'-Phosphopantothenate <=> (R)-4'-Phosphopantothenoyl-L-cysteine. ATP + D-4'-Phosphopantothenate + L-Cysteine <=> AMP + Diphosphate + (R)-4'-Phosphopantothenoyl-L-cysteine (R04230, EC 6.3.2.51). Catalysed by phosphopantothenate---cysteine ligase (ATP): Ppcs (106655062).
3. (R)-4'-Phosphopantothenoyl-L-cysteine <=> Pantetheine 4'-phosphate. (R)-4'-Phosphopantothenoyl-L-cysteine <=> Pantetheine 4'-phosphate + CO2 (R03269, EC 4.1.1.36). Catalysed by phosphopantothenoylcysteine decarboxylase: Ppcdc (106656444).
4. Pantetheine 4'-phosphate <=> Dephospho-CoA. ATP + Pantetheine 4'-phosphate <=> Diphosphate + Dephospho-CoA (R03035, EC 2.7.7.3). Catalysed by phosphopantetheine adenylyltransferase / dephospho-CoA kinase: Ppat-Dpck (106654821).
5. Dephospho-CoA <=> CoA. ATP + Dephospho-CoA <=> ADP + CoA (R00130, EC 2.7.1.24). Catalysed by phosphopantetheine adenylyltransferase / dephospho-CoA kinase: Ppat-Dpck.

## Sphingosine biosynthesis (module M00099, complete in this genome)
1. Palmitoyl-CoA <=> 3-Dehydrosphinganine. Palmitoyl-CoA + L-Serine <=> 3-Dehydrosphinganine + CoA + CO2 (R01281, EC 2.3.1.50). Catalysed by serine palmitoyltransferase: Spt-I (106654004), lace (106660387).
2. 3-Dehydrosphinganine <=> Sphinganine. Sphinganine + NADP+ <=> 3-Dehydrosphinganine + NADPH + H+ (R02978, EC 1.1.1.102). Catalysed by 3-dehydrosphinganine reductase: Kdsr (106654672).
3. Sphinganine <=> Dihydroceramide. Acyl-CoA + Sphinganine <=> CoA + Dihydroceramide (R06517, EC 2.3.1.291). Catalysed by sphingoid base N-palmitoyltransferase: schlank (106659191).
4. Dihydroceramide <=> N-Acylsphingosine. Dihydroceramide + 2 Ferrocytochrome b5 + Oxygen + 2 H+ <=> N-Acylsphingosine + 2 Ferricytochrome b5 + 2 H2O (R06519, EC 1.14.19.17). Catalysed by sphingolipid 4-desaturase/C4-monooxygenase: ifc (106657947).
5. N-Acylsphingosine <=> Sphingosine. N-Acylsphingosine + H2O <=> Fatty acid + Sphingosine (R01494, EC 3.5.1.23). Catalysed by alkaline ceramidase: bwa (106658674); neutral ceramidase: CDase (106650919).

## N-glycan precursor trimming (module M00073, complete in this genome)
1. (Glc)3 (GlcNAc)2 (Man)9 (Asn)1 <=> (Glc)2 (GlcNAc)2 (Man)9 (Asn)1. H2O + G00009 <=> beta-D-Glucose + G00171 (R05979, EC 3.2.1.106). Catalysed by mannosyl-oligosaccharide glucosidase: GCS1 (106659062).
2. (Glc)2 (GlcNAc)2 (Man)9 (Asn)1 <=> (Glc)1 (GlcNAc)2 (Man)9 (Asn)1. H2O + G00171 <=> D-Glucose + G00010 (R05980, EC 3.2.1.207). Catalysed by mannosyl-oligosaccharide alpha-1,3-glucosidase: GCS2alpha (106657952).
3. (Glc)1 (GlcNAc)2 (Man)9 (Asn)1 <=> (GlcNAc)2 (Man)9 (Asn)1. H2O + G00010 <=> D-Glucose + G00011 (R05981, EC 3.2.1.207). Catalysed by mannosyl-oligosaccharide alpha-1,3-glucosidase: GCS2alpha.
4. (GlcNAc)2 (Man)9 (Asn)1 <=> (GlcNAc)2 (Man)8 (Asn)1. H2O + G00011 <=> D-Mannose + G10694 (R06722, EC 3.2.1.209). Catalysed by endoplasmic reticulum Man9GlcNAc2 1,2-alpha-mannosidase: alpha-Man-Ib (106656965).
5. (GlcNAc)2 (Man)8 (Asn)1 <=> (GlcNAc)2 (Man)5 (Asn)1. G10694 + 3 H2O <=> G00012 + 3 D-Mannose (R12479, EC 3.2.1.113). Catalysed by mannosyl-oligosaccharide alpha-1,2-mannosidase: alpha-Man-Ia (106654476).

## Molybdenum cofactor biosynthesis, GTP => molybdenum cofactor (module M00880, complete in this genome)
1. GTP <=> (8S)-3',8-Cyclo-7,8-dihydroguanosine 5'-triphosphate. GTP + S-Adenosyl-L-methionine + Reduced acceptor <=> (8S)-3',8-Cyclo-7,8-dihydroguanosine 5'-triphosphate + 5'-Deoxyadenosine + L-Methionine + Acceptor (R09394, EC 4.1.99.22). Catalysed by GTP 3',8-cyclase / cyclic pyranopterin monophosphate synthase: Mocs1 (106650465).
2. (8S)-3',8-Cyclo-7,8-dihydroguanosine 5'-triphosphate <=> Precursor Z. (8S)-3',8-Cyclo-7,8-dihydroguanosine 5'-triphosphate + H2O <=> Precursor Z + Diphosphate (R11372, EC 4.6.1.17). Catalysed by GTP 3',8-cyclase / cyclic pyranopterin monophosphate synthase: Mocs1.
3. Precursor Z <=> Molybdopterin. Precursor Z + 2 Thiocarboxy-[sulfur-carrier protein] <=> Molybdopterin + 2 Sulfur-carrier protein (R09395, EC 2.8.1.12). Catalysed by molybdopterin synthase catalytic subunit: Mocs2B (106658036).
4. Molybdopterin <=> Adenylated molybdopterin. ATP + Molybdopterin <=> Diphosphate + Adenylated molybdopterin (R09726, EC 2.7.7.75). Catalysed by gephyrin: cin (106654358).
5. Adenylated molybdopterin <=> Molybdoenzyme molybdenum cofactor. Adenylated molybdopterin + Molybdate <=> Molybdoenzyme molybdenum cofactor + AMP + H2O (R09735, EC 2.10.1.1). Catalysed by gephyrin: cin.

## Guanine ribonucleotide degradation, GMP => Urate (module M00959, complete in this genome)
1. GMP <=> Guanosine. GMP + H2O <=> Guanosine + Orthophosphate (R01227, EC 3.1.3.5). Catalysed by 5'-nucleotidase: Nt5b; 5'-nucleotidase: 106658938.
2. Guanosine <=> Guanine. Guanosine + Orthophosphate <=> Guanine + alpha-D-Ribose 1-phosphate (R02147, EC 2.4.2.1). Catalysed by purine-nucleoside phosphorylase: 106653566.
3. Guanine <=> Xanthine. Guanine + H2O <=> Xanthine + Ammonia (R01676, EC 3.5.4.3). Catalysed by guanine deaminase: DhpD (106659887).
4. Xanthine <=> Urate. Reaction R02103 (106650835, 106650936, ry, 106652199, 106652303), as in step 7 of module M00958. Alternatively: Reaction R02107 (106650835, 106650936, ry, 106652199, 106652303), as in step 7 of module M00958.

## Methionine degradation (module M00035, complete in this genome)
1. L-Methionine <=> S-Adenosyl-L-methionine. Orthophosphate + Diphosphate + S-Adenosyl-L-methionine <=> ATP + L-Methionine + H2O (R00177, EC 2.5.1.6). Catalysed by S-adenosylmethionine synthetase: Sam-S (106651920).
2. S-Adenosyl-L-methionine <=> S-Adenosyl-L-homocysteine. S-Adenosyl-L-methionine + DNA cytosine <=> S-Adenosyl-L-homocysteine + 5-Methylcytosine in DNA (R04858, EC 2.1.1.37). Catalysed by DNA (cytosine-5)-methyltransferase 1: 106656733, 106658638.
3. S-Adenosyl-L-homocysteine <=> L-Homocysteine. S-Adenosyl-L-homocysteine + H2O <=> Adenosine + L-Homocysteine (R00192, EC 3.13.2.1). Catalysed by adenosylhomocysteinase: Ahcy (106655826), 106657101.
4. L-Serine + L-Homocysteine <=> L-Cystathionine. L-Serine + L-Homocysteine <=> L-Cystathionine + H2O (R01290, EC 4.2.1.22). Catalysed by cystathionine beta-synthase: Cbs (106652234).

## Adenine ribonucleotide biosynthesis, IMP => ADP,ATP (module M00049, complete in this genome)
1. IMP <=> N6-(1,2-Dicarboxyethyl)-AMP. GTP + IMP + L-Aspartate <=> GDP + Orthophosphate + N6-(1,2-Dicarboxyethyl)-AMP (R01135, EC 6.3.4.4). Catalysed by adenylosuccinate synthase: Adss (106650784).
2. N6-(1,2-Dicarboxyethyl)-AMP <=> AMP. N6-(1,2-Dicarboxyethyl)-AMP <=> Fumarate + AMP (R01083, EC 4.3.2.2). Catalysed by adenylosuccinate lyase: Adsl.
3. AMP => ADP. ATP + AMP <=> 2 ADP (R00127, EC 2.7.4.3). Catalysed by adenylate kinase: Ak1 (106657157), Ak2 (106658191); adenylate kinase: Ak6 (106654396); adenylate/nucleoside-diphosphate kinase: 111694540. Alternatively: Nucleoside triphosphate + AMP <=> NDP + ADP (R00333, EC 2.7.4.10). Catalysed by nucleoside-triphosphate--adenylate kinase: Ak3 (106654294), 106656322.
4. ADP <=> ATP. ATP + NDP <=> ADP + Nucleoside triphosphate (R00331, EC 2.7.4.6). Catalysed by nucleoside-diphosphate kinase: awd, nmdyn-D6; adenylate/nucleoside-diphosphate kinase: 111694540.

## Inositol phosphate metabolism, PI=> PIP2 => Ins(1,4,5)P3 => Ins(1,3,4,5)P4 (module M00130, complete in this genome)
1. 1-Phosphatidyl-D-myo-inositol <=> 1-Phosphatidyl-1D-myo-inositol 4-phosphate. ATP + 1-Phosphatidyl-D-myo-inositol <=> ADP + 1-Phosphatidyl-1D-myo-inositol 4-phosphate (R03361, EC 2.7.1.67). Catalysed by phosphatidylinositol 4-kinase A: Pi4KIIIalpha (106658209); phosphatidylinositol 4-kinase type 2: Pi4KIIalpha (106651567); phosphatidylinositol 4-kinase B: fwd (106656326).
2. 1-Phosphatidyl-1D-myo-inositol 4-phosphate <=> 1-Phosphatidyl-D-myo-inositol 4,5-bisphosphate. ATP + 1-Phosphatidyl-1D-myo-inositol 4-phosphate <=> ADP + 1-Phosphatidyl-D-myo-inositol 4,5-bisphosphate (R03469, EC 2.7.1.68). Catalysed by 1-phosphatidylinositol-4-phosphate 5-kinase: PIP5K59B (106659028).
3. 1-Phosphatidyl-D-myo-inositol 4,5-bisphosphate <=> D-myo-Inositol 1,4,5-trisphosphate. 1-Phosphatidyl-D-myo-inositol 4,5-bisphosphate + H2O <=> D-myo-Inositol 1,4,5-trisphosphate + 1,2-Diacyl-sn-glycerol (R03435, EC 3.1.4.11). Catalysed by phosphatidylinositol phospholipase C, gamma-1: sl (106659590); phosphatidylinositol phospholipase C, beta: 106654075, 106654319, 106655917; phosphatidylinositol phospholipase C, epsilon: 106653891.
4. D-myo-Inositol 1,4,5-trisphosphate <=> 1D-myo-Inositol 1,3,4,5-tetrakisphosphate. ATP + D-myo-Inositol 1,4,5-trisphosphate <=> ADP + 1D-myo-Inositol 1,3,4,5-tetrakisphosphate (R03433, EC 2.7.1.127). Catalysed by 1D-myo-inositol-triphosphate 3-kinase: IP3K2 (106654338), IP3K1 (106655697).

## Glycosaminoglycan biosynthesis, linkage tetrasaccharide (module M00057, complete in this genome)
1. [Protein]-L-serine <=> (Xyl)1 (Ser)1. UDP-D-xylose + [Protein]-L-serine <=> UDP + G00154 (R05925, EC 2.4.2.26). Catalysed by protein xylosyltransferase: oxt (106651451).
2. (Xyl)1 (Ser)1 <=> (Gal)1 (Xyl)1 (Ser)1. UDP-D-galactose + G00154 <=> UDP + G00155 (R05926, EC 2.4.1.133). Catalysed by xylosylprotein 4-beta-galactosyltransferase: beta4GalT7 (106658409).
3. (Gal)1 (Xyl)1 (Ser)1 <=> (Gal)2 (Xyl)1 (Ser)1. UDP-D-galactose + G00155 <=> UDP + G00156 (R05927, EC 2.4.1.134). Catalysed by galactosylxylosylprotein 3-beta-galactosyltransferase: beta3GalTII (106659421).
4. (Gal)2 (Xyl)1 (Ser)1 <=> (Gal)2 (GlcA)1 (Xyl)1 (Ser)1. UDP-D-glucuronate + G00156 <=> UDP + G00157 (R05928, EC 2.4.1.135). Catalysed by galactosylgalactosylxylosylprotein 3-beta-glucuronosyltransferase 3: GlcAT-I (106654103).

## Glycine cleavage system (module M00621, complete in this genome)
1. Glycine + Lipoylprotein <=> [Protein]-S8-aminomethyldihydrolipoyllysine + CO2 (R03425, EC 1.4.4.2). Catalysed by glycine cleavage system P protein (glycine dehydrogenase): 106654929.
2. [Protein]-S8-aminomethyldihydrolipoyllysine + Tetrahydrofolate <=> Dihydrolipoylprotein + 5,10-Methylenetetrahydrofolate + Ammonia (R04125, EC 2.1.2.10). Catalysed by glycine cleavage system T protein (aminomethyltransferase): 106658823.
3. Dihydrolipoylprotein <=> Lipoylprotein. Dihydrolipoylprotein + NAD+ <=> Lipoylprotein + NADH + H+ (R03815, EC 1.8.1.4). Catalysed by dihydrolipoyl dehydrogenase: 106652612.
4. From the substrate of step 2: Glycine + Tetrahydrofolate <=> Ammonia + 5,10-Methylenetetrahydrofolate. Glycine + Tetrahydrofolate + NAD+ <=> 5,10-Methylenetetrahydrofolate + Ammonia + CO2 + NADH + H+ (R01221, EC 1.4.1.27). Catalysed by glycine cleavage system P protein (glycine dehydrogenase): 106654929; dihydrolipoyl dehydrogenase: 106652612; glycine cleavage system T protein (aminomethyltransferase): 106658823; glycine cleavage system H protein: ppl (106654818), 111693449.

## Galactose degradation, Leloir pathway, galactose => alpha-D-glucose-1P (module M00632, complete in this genome)
1. D-Galactose <=> alpha-D-Galactose (R10619, EC 5.1.3.3). Catalysed by aldose 1-epimerase: 106652589.
2. alpha-D-Galactose <=> alpha-D-Galactose 1-phosphate. ATP + alpha-D-Galactose <=> ADP + alpha-D-Galactose 1-phosphate (R01092, EC 2.7.1.6). Catalysed by galactokinase: 106659932.
3. alpha-D-Galactose 1-phosphate + UDP-glucose <=> UDP-alpha-D-galactose + D-Glucose 1-phosphate. UDP-glucose + alpha-D-Galactose 1-phosphate <=> D-Glucose 1-phosphate + UDP-alpha-D-galactose (R00955, EC 2.7.7.12). Catalysed by UDPglucose--hexose-1-phosphate uridylyltransferase: Galt (106650501).
4. UDP-alpha-D-galactose <=> UDP-glucose. UDP-glucose <=> UDP-alpha-D-galactose (R00291, EC 5.1.3.2). Catalysed by UDP-glucose 4-epimerase: 106648655, Gale (106652240).

## Fatty acid biosynthesis, initiation (module M00082, complete in this genome)
1. Acetyl-CoA <=> Malonyl-CoA. ATP + Acetyl-CoA + HCO3- <=> ADP + Orthophosphate + Malonyl-CoA (R00742, EC 6.4.1.2). Catalysed by acetyl-CoA carboxylase / biotin carboxylase 1: ACC (106653642).
2. Malonyl-CoA <=> Malonyl-[acyl-carrier protein]. Malonyl-CoA + Acyl-carrier protein <=> CoA + Malonyl-[acyl-carrier protein] (R01626, EC 2.3.1.39, 2.3.1.85). Catalysed by [acyl-carrier-protein] S-malonyltransferase: beg (106652853); fatty acid synthase, animal type: 106650713, 106652998, FASN1, 106656993, 106659131, 106659766.
3. From the substrate of step 1: Acetyl-CoA <=> Acetyl-[acyl-carrier protein]. Acetyl-CoA + Acyl-carrier protein <=> CoA + Acetyl-[acyl-carrier protein] (R01624, EC 2.3.1.85). Catalysed by fatty acid synthase, animal type: 106650713, 106652998, FASN1, 106656993, 106659131, 106659766.
4. Acetyl-[acyl-carrier protein] + Malonyl-[acyl-carrier protein] <=> Acetoacetyl-[acp]. Reaction R04355 (106650713, 106652998, FASN1, 106656993, 106659131, 106659766, 106649894), as in step 1 of module M00083.

## Triacylglycerol biosynthesis (module M00089, complete in this genome)
1. sn-Glycerol 3-phosphate <=> 1-Acyl-sn-glycerol 3-phosphate. sn-Glycerol 3-phosphate + Acyl-CoA <=> 1-Acyl-sn-glycerol 3-phosphate + CoA (R00851, EC 2.3.1.15). Catalysed by glycerol-3-phosphate O-acyltransferase 1/2: mino (106649290); glycerol-3-phosphate O-acyltransferase 3/4: Gpat4 (106649872).
2. 1-Acyl-sn-glycerol 3-phosphate <=> Phosphatidate. Phosphatidate + CoA <=> 1-Acyl-sn-glycerol 3-phosphate + Acyl-CoA (R02241, EC 2.3.1.51). Catalysed by lysophosphatidate acyltransferase: Agpat1 (106650665); lysocardiolipin and lysophospholipid acyltransferase: 106648499, 106648500, 106648538; lysophosphatidic acid acyltransferase / lysophosphatidylinositol acyltransferase: 106660551.
3. Phosphatidate <=> 1,2-Diacyl-sn-glycerol. Phosphatidate + H2O <=> 1,2-Diacyl-sn-glycerol + Orthophosphate (R02239, EC 3.1.3.4). Catalysed by phospholipid phosphatase: 106656711, wun (106657701); phosphatidate phosphatase LPIN: Lpin (106651757).
4. 1,2-Diacyl-sn-glycerol <=> Triacylglycerol. Triacylglycerol + CoA <=> 1,2-Diacyl-sn-glycerol + Acyl-CoA (R02251, EC 2.3.1.20). Catalysed by diacylglycerol O-acyltransferase 1: mdy (106658702).

## UDP-GlcNAc biosynthesis, eukaryotes, Fru-6P => UDP-GlcNAc (module M00892, complete in this genome)
1. D-Fructose 6-phosphate <=> D-Glucosamine 6-phosphate. L-Glutamine + D-Fructose 6-phosphate <=> L-Glutamate + D-Glucosamine 6-phosphate (R00768, EC 2.6.1.16). Catalysed by glutamine---fructose-6-phosphate transaminase (isomerizing): 106648515.
2. D-Glucosamine 6-phosphate <=> N-Acetyl-D-glucosamine 6-phosphate. Acetyl-CoA + D-Glucosamine 6-phosphate <=> CoA + N-Acetyl-D-glucosamine 6-phosphate (R02058, EC 2.3.1.4). Catalysed by glucosamine-phosphate N-acetyltransferase: Gnpnat (106654830).
3. N-Acetyl-D-glucosamine 6-phosphate <=> N-Acetyl-alpha-D-glucosamine 1-phosphate (R08193, EC 5.4.2.3). Catalysed by phosphoacetylglucosamine mutase: nst (106651905).
4. N-Acetyl-alpha-D-glucosamine 1-phosphate <=> UDP-N-acetyl-alpha-D-glucosamine. UTP + N-Acetyl-alpha-D-glucosamine 1-phosphate <=> Diphosphate + UDP-N-acetyl-alpha-D-glucosamine (R00416, EC 2.7.7.23). Catalysed by UDP-N-acetylglucosamine/UDP-N-acetylgalactosamine diphosphorylase: mmy (106653134).

## Proline metabolism (module M00972, complete in this genome)
1. L-Ornithine <=> L-Glutamate 5-semialdehyde. L-Ornithine + 2-Oxoglutarate <=> L-Glutamate 5-semialdehyde + L-Glutamate (R00667, EC 2.6.1.13). Catalysed by ornithine--oxo-acid transaminase: 106648366.
2. L-Glutamate 5-semialdehyde <=> (S)-1-Pyrroline-5-carboxylate. L-Glutamate 5-semialdehyde <=> (S)-1-Pyrroline-5-carboxylate + H2O (R03314). Non-enzymatic.
3. (S)-1-Pyrroline-5-carboxylate <=> L-Proline. L-Proline + NAD+ <=> (S)-1-Pyrroline-5-carboxylate + NADH + H+ (R01248, EC 1.5.1.2). Catalysed by pyrroline-5-carboxylate reductase: P5cr-2 (106653084), P5cr (106657269). Alternatively: L-Proline + NADP+ <=> (S)-1-Pyrroline-5-carboxylate + NADPH + H+ (R01251, EC 1.5.1.2). Catalysed by pyrroline-5-carboxylate reductase: P5cr-2, P5cr.
4. L-Proline <=> (S)-1-Pyrroline-5-carboxylate. L-Proline + Quinone <=> (S)-1-Pyrroline-5-carboxylate + Hydroquinone (R01253, EC 1.5.5.2). Catalysed by proline dehydrogenase: slgA (106658978).

## GPI-anchor remodeling (module M00983, complete in this genome)
1. C22970 <=> C22971. C22970 + H2O <=> C22971 + Hexadecanoic acid (R13398, EC 3.-.-.-). Catalysed by GPI inositol-deacylase: PGAP1 (106650568).
2. C22971 <=> C22963. C22971 + H2O <=> C22963 + Ethanolamine phosphate (R13399, EC 3.1.-.-). Catalysed by ethanolamine phosphate phosphodiesterase: Mppe (106650410), PGAP5 (106653989).
3. C22963 <=> C22964. C22963 + H2O <=> C22964 + Unsaturated fatty acid (R13394, EC 3.1.1.-). Catalysed by post-GPI attachment to proteins factor 3: PGAP3 (106655747).
4. C22964 <=> C22965. C22964 + Stearoyl-CoA <=> C22965 + CoA (R13396, EC 2.3.1.-). Catalysed by post-GPI attachment to proteins factor 2: 106650380, 106657551.

## Serine biosynthesis, glycerate-3P => serine (module M00020, complete in this genome)
1. 3-Phospho-D-glycerate <=> 3-Phosphonooxypyruvate. 3-Phospho-D-glycerate + NAD+ <=> 3-Phosphonooxypyruvate + NADH + H+ (R01513, EC 1.1.1.95). Catalysed by D-3-phosphoglycerate dehydrogenase / 2-oxoglutarate reductase: 106656581.
2. 3-Phosphonooxypyruvate <=> O-Phospho-L-serine. O-Phospho-L-serine + 2-Oxoglutarate <=> 3-Phosphonooxypyruvate + L-Glutamate (R04173, EC 2.6.1.52). Catalysed by phosphoserine aminotransferase: 106649169.
3. O-Phospho-L-serine <=> L-Serine. O-Phospho-L-serine + H2O <=> L-Serine + Orthophosphate (R00582, EC 3.1.3.3). Catalysed by phosphoserine phosphatase: aay (106654864).

## GABA (gamma-Aminobutyrate) shunt (module M00027, complete in this genome)
1. L-Glutamate <=> 4-Aminobutanoate. L-Glutamate <=> 4-Aminobutanoate + CO2 (R00261, EC 4.1.1.15). Catalysed by glutamate decarboxylase: Gad1 (106655214).
2. 4-Aminobutanoate <=> Succinate semialdehyde. 4-Aminobutanoate + 2-Oxoglutarate <=> Succinate semialdehyde + L-Glutamate (R01648, EC 2.6.1.19). Catalysed by 4-aminobutyrate aminotransferase / (S)-3-amino-2-methylpropionate transaminase: Gabat (106649779).
3. Succinate semialdehyde <=> Succinate. Succinate semialdehyde + NAD+ + H2O <=> Succinate + NADH + H+ (R00713, EC 1.2.1.24). Catalysed by succinate-semialdehyde dehydrogenase: Ssadh (106658744).

## C10-C20 isoprenoid biosynthesis, non-plant eukaryotes (module M00367, complete in this genome)
1. Dimethylallyl diphosphate + Isopentenyl diphosphate <=> Geranyl diphosphate. Dimethylallyl diphosphate + Isopentenyl diphosphate <=> Diphosphate + Geranyl diphosphate (R01658, EC 2.5.1.1). Catalysed by farnesyl diphosphate synthase: Fpps (106659088); geranylgeranyl diphosphate synthase, type III: qm (106654395).
2. Geranyl diphosphate + Isopentenyl diphosphate <=> trans,trans-Farnesyl diphosphate. Geranyl diphosphate + Isopentenyl diphosphate <=> Diphosphate + trans,trans-Farnesyl diphosphate (R02003, EC 2.5.1.10). Catalysed by farnesyl diphosphate synthase: Fpps; geranylgeranyl diphosphate synthase, type III: qm.
3. trans,trans-Farnesyl diphosphate + Isopentenyl diphosphate <=> Geranylgeranyl diphosphate. trans,trans-Farnesyl diphosphate + Isopentenyl diphosphate <=> Diphosphate + Geranylgeranyl diphosphate (R02061, EC 2.5.1.29). Catalysed by geranylgeranyl diphosphate synthase, type III: qm.

## Inositol phosphate metabolism, Ins(1,3,4)P3 => phytate (module M00132, complete in this genome)
1. 1D-myo-Inositol 1,3,4-trisphosphate <=> 1D-myo-Inositol 1,3,4,6-tetrakisphosphate. ATP + 1D-myo-Inositol 1,3,4-trisphosphate <=> ADP + 1D-myo-Inositol 1,3,4,6-tetrakisphosphate (R03429, EC 2.7.1.159). Catalysed by inositol-1,3,4-trisphosphate 5/6-kinase / inositol-tetrakisphosphate 1-kinase: 106658451.
2. 1D-myo-Inositol 1,3,4,6-tetrakisphosphate <=> 1D-myo-Inositol 1,3,4,5,6-pentakisphosphate. ATP + 1D-myo-Inositol 1,3,4,6-tetrakisphosphate <=> ADP + 1D-myo-Inositol 1,3,4,5,6-pentakisphosphate (R03478, EC 2.7.1.140). Catalysed by inositol-polyphosphate multikinase: Ipk2 (106659782).
3. 1D-myo-Inositol 1,3,4,5,6-pentakisphosphate <=> Phytic acid. Phytic acid + ADP <=> 1D-myo-Inositol 1,3,4,5,6-pentakisphosphate + ATP (R05202, EC 2.7.1.158). Catalysed by inositol-pentakisphosphate 2-kinase: Ipk1 (106649744).

## Glycosaminoglycan biosynthesis, chondroitin sulfate backbone (module M00058, complete in this genome)
1. (Gal)2 (GlcA)1 (Xyl)1 (Ser)1 <=> (Gal)2 (GalNAc)1 (GlcA)1 (Xyl)1 (Ser)1. UDP-N-acetyl-D-galactosamine + G00157 <=> UDP + G00158 (R05929, EC 2.4.1.174). Catalysed by chondroitin sulfate N-acetylgalactosaminyltransferase 1/2: 106650500.
2. (Gal)2 (GalNAc)1 (GlcA)1 (Xyl)1 (Ser)1 <=> (Gal)2 (GalNAc)1 (GlcA)2 (Xyl)1 (Ser)1. UDP-D-glucuronate + G00158 <=> UDP + G00159 (R05931, EC 2.4.1.226). Catalysed by chondroitin polymerizing factor: Chpf (106651041); chondroitin sulfate synthase: Chsy (106660445).
3. (Gal)2 (GalNAc)1 (GlcA)2 (Xyl)1 (Ser)1 <=> (Gal)2 (GalNAc)2 (GlcA)2 (Xyl)1 (Ser)1. UDP-N-acetyl-D-galactosamine + G00159 <=> UDP + G00160 (R05932, EC 2.4.1.175). Catalysed by chondroitin polymerizing factor: Chpf; chondroitin sulfate synthase: Chsy.

## Glycosaminoglycan biosynthesis, heparan sulfate backbone (module M00059, complete in this genome)
1. (Gal)2 (GlcA)1 (Xyl)1 (Ser)1 <=> (Gal)2 (GlcA)1 (GlcNAc)1 (Xyl)1 (Ser)1. UDP-N-acetyl-D-glucosamine + G00157 <=> UDP + G00162 (R05930, EC 2.4.1.223). Catalysed by alpha-1,4-N-acetylglucosaminyltransferase EXTL3: botv (106651356).
2. (Gal)2 (GlcA)1 (GlcNAc)1 (Xyl)1 (Ser)1 <=> (Gal)2 (GlcA)2 (GlcNAc)1 (Xyl)1 (Ser)1. UDP-D-glucuronate + G00162 <=> UDP + G00163 (R05935, EC 2.4.1.225). Catalysed by glucuronyl/N-acetylglucosaminyl transferase EXT1: ttv (106653398).
3. (Gal)2 (GlcA)2 (GlcNAc)1 (Xyl)1 (Ser)1 <=> (Gal)2 (GlcA)2 (GlcNAc)2 (Xyl)1 (Ser)1. UDP-N-acetyl-D-glucosamine + G00163 <=> UDP + G00164 (R05936, EC 2.4.1.224). Catalysed by alpha-1,4-N-acetylglucosaminyltransferase EXTL3: botv.

## Proline biosynthesis, glutamate => proline (module M00015, complete in this genome)
1. L-Glutamate <=> L-Glutamyl 5-phosphate. ATP + L-Glutamate <=> ADP + L-Glutamyl 5-phosphate (R00239, EC 2.7.2.11). Catalysed by delta-1-pyrroline-5-carboxylate synthetase: P5CS (106658464).
2. L-Glutamyl 5-phosphate <=> L-Glutamate 5-semialdehyde. L-Glutamate 5-semialdehyde + Orthophosphate + NADP+ <=> L-Glutamyl 5-phosphate + NADPH + H+ (R03313, EC 1.2.1.41). Catalysed by delta-1-pyrroline-5-carboxylate synthetase: P5CS.
3. L-Glutamate 5-semialdehyde <=> (S)-1-Pyrroline-5-carboxylate. L-Glutamate 5-semialdehyde <=> (S)-1-Pyrroline-5-carboxylate + H2O (R03314). Non-enzymatic.
4. (S)-1-Pyrroline-5-carboxylate <=> L-Proline. Reaction R01251 (P5cr-2, P5cr), as in step 3 of module M00972.

## Acylglycerol degradation (module M00098, complete in this genome)
1. Triacylglycerol <=> 1,2-Diacyl-sn-glycerol. Triacylglycerol + H2O <=> 1,2-Diacyl-sn-glycerol + Fatty acid (R02250, EC 3.1.1.3). Catalysed by pancreatic triacylglycerol lipase: 106648706, 106652464, 106655031, 106659408; pancreatic lipase-related protein 1: 106652082, 106658094; pancreatic lipase-related protein 2: 106652081, 106652975, 106652988, 106655799, 106656544, 111693697.
2. 1,2-Diacyl-sn-glycerol <=> 1-Acylglycerol. 1,2-Diacyl-sn-glycerol + H2O <=> 1-Acylglycerol + Fatty acid (R02687, EC 3.1.1.3). Catalysed by pancreatic triacylglycerol lipase: 106648706, 106652464, 106655031, 106659408; pancreatic lipase-related protein 1: 106652082, 106658094; pancreatic lipase-related protein 2: 106652081, 106652975, 106652988, 106655799, 106656544, 111693697.
3. 1-Acylglycerol <=> Glycerol. 1-Acylglycerol + H2O <=> Glycerol + Fatty acid (R01351, EC 3.1.1.23). Catalysed by abhydrolase domain-containing protein 16A: 106655218.

## UDP-Glc biosynthesis, Glc => UDP-Glc (module M00549, complete in this genome)
1. alpha-D-Glucose <=> alpha-D-Glucose 6-phosphate. Reaction R01786 (Hex-A), as in step 1 of module M00001.
2. alpha-D-Glucose 6-phosphate <=> D-Glucose 1-phosphate. D-Glucose 1-phosphate <=> alpha-D-Glucose 6-phosphate (R00959, EC 5.4.2.2). Catalysed by phosphoglucomutase: Pgm1 (106658747); phosphoglucomutase / phosphopentomutase: Pgm2a (106660371).
3. D-Glucose 1-phosphate <=> UDP-glucose. UTP + D-Glucose 1-phosphate <=> Diphosphate + UDP-glucose (R00289, EC 2.7.7.9). Catalysed by UTP--glucose-1-phosphate uridylyltransferase: UGP (106654440).

## Phosphatidylcholine (PC) biosynthesis, choline => PC (module M00090, complete in this genome)
1. Choline <=> Choline phosphate. ATP + Choline <=> ADP + Choline phosphate (R01021, EC 2.7.1.32). Catalysed by choline/ethanolamine kinase: 106652587.
2. Choline phosphate <=> CDP-choline. CTP + Choline phosphate <=> Diphosphate + CDP-choline (R01890, EC 2.7.7.15). Catalysed by choline-phosphate cytidylyltransferase: 106655615, 106655663.
3. CDP-choline <=> Phosphatidylcholine. CDP-choline + 1,2-Diacyl-sn-glycerol <=> CMP + Phosphatidylcholine (R01321, EC 2.7.8.2). Catalysed by choline/ethanolamine phosphotransferase: bbc (106653204).

## Phosphatidylethanolamine (PE) biosynthesis, ethanolamine => PE (module M00092, complete in this genome)
1. Ethanolamine <=> Ethanolamine phosphate. ATP + Ethanolamine <=> ADP + Ethanolamine phosphate (R01468, EC 2.7.1.82). Catalysed by ethanolamine kinase: eas (106658742); choline/ethanolamine kinase: 106652587.
2. Ethanolamine phosphate <=> CDP-ethanolamine. CTP + Ethanolamine phosphate <=> Diphosphate + CDP-ethanolamine (R02038, EC 2.7.7.14). Catalysed by ethanolamine-phosphate cytidylyltransferase: Pect (106655100).
3. CDP-ethanolamine <=> Phosphatidylethanolamine. CDP-ethanolamine + 1,2-Diacyl-sn-glycerol <=> CMP + Phosphatidylethanolamine (R02057, EC 2.7.8.1). Catalysed by ethanolaminephosphotransferase: 106654895; choline/ethanolamine phosphotransferase: bbc.

## Glycogen biosynthesis, glucose-1P => glycogen/starch (module M00854, complete in this genome)
1. D-Glucose 1-phosphate <=> UDP-glucose. Reaction R00289 (UGP), as in step 3 of module M00549.
2. UDP-glucose <=> Amylose. UDP-glucose + Amylose <=> UDP + Amylose (R00292, EC 2.4.1.11). Catalysed by glycogen synthase: GlyS (106657935); glycogenin: Gyg (106654382).
3. From the substrate of step 1: D-Glucose 1-phosphate <=> ADP-glucose. Reaction R00948. No gene is listed for this step.
4. ADP-glucose <=> Amylose. Reaction R02421. No gene is listed for this step.
5. Amylose <=> Starch (R02110, EC 2.4.1.18). Catalysed by 1,4-alpha-glucan branching enzyme: AGBE (106652047).

## Lipoic acid biosynthesis, animals and bacteria, octanoyl-ACP => dihydrolipoyl-H => dihydrolipoyl-E2 (module M00883, complete in this genome)
1. Octanoyl-[acp] <=> [Glycine cleavage system H]-N6-octanoyl-L-lysine. Octanoyl-[acp] + Glycine cleavage system H <=> [Glycine cleavage system H]-N6-octanoyl-L-lysine + Acyl-carrier protein (R12428, EC 2.3.1.181). Catalysed by lipoyl(octanoyl) transferase 2: Lipt2 (106659002).
2. [Glycine cleavage system H]-N6-octanoyl-L-lysine <=> Dihydrolipoylprotein. [Glycine cleavage system H]-N6-octanoyl-L-lysine + [Fe-S] cluster scaffold protein carrying a [4Fe-4S]2+ cluster + 2 S-Adenosyl-L-methionine + 2 Reduced [2Fe-2S] ferredoxin + 8 H+ <=> Dihydrolipoylprotein + [Fe-S] cluster scaffold protein + 2 Hydrogen sulfide + 4 Fe2+ + 2 L-Methionine + 2 5'-Deoxyadenosine + 2 Oxidized [2Fe-2S] ferredoxin (R12424, EC 2.8.1.8). Catalysed by lipoyl synthase: Las (106657728).
3. Dihydrolipoylprotein <=> Enzyme N6-(dihydrolipoyl)lysine. Dihydrolipoylprotein + Lipoyl-carrier protein E2 <=> Glycine cleavage system H + Enzyme N6-(dihydrolipoyl)lysine (R12432, EC 2.3.1.204). Catalysed by lipoyltransferase 1: Lipt1 (106650077).

## Molting hormone biosynthesis, insects, 2,22,25-trideoxyecdysone => ecdysone => 20-hydroxyecdysone (module M01013, complete in this genome)
1. 2,22,25-Trideoxyecdysone <=> 2,22-Dideoxyecdysone (R08133, EC 1.14.-.-). Catalysed by ecdysteroid 25-hydroxylase: phtm (106649658).
